# Cardiolipin Biosynthesis CL(8:0/a-21:0/24:0/a-25:0) (SMP0369286)

Organism: Homo sapiens
Category: Metabolite Pathway / Metabolic

## Summary
Cardiolipin (CL) is an important component of the inner mitochondrial membrane where it constitutes about 20% of the total lipid composition. It is essential for the optimal function of numerous enzymes that are involved in mitochondrial energy metabolism (Wikipedia). Cardiolipin biosynthesis occurs mainly in the mitochondria, but there also exists an alternative synthesis route for CDP-diacylglycerol that takes place in the endoplasmic reticulum. This second route may supplement this pathway. All membrane-localized enzymes are coloured dark green in the image. First, dihydroxyacetone phosphate (or glycerone phosphate) from glycolysis is used by the cytosolic enzyme glycerol-3-phosphate dehydrogenase [NAD(+)] to synthesize sn-glycerol 3-phosphate. Second, the mitochondrial outer membrane enzyme glycerol-3-phosphate acyltransferase esterifies an acyl-group to the sn-1 position of sn-glycerol 3-phosphate to form 1-acyl-sn-glycerol 3-phosphate (lysophosphatidic acid or LPA). Third, the enzyme 1-acyl-sn-glycerol-3-phosphate acyltransferase converts LPA into phosphatidic acid (PA or 1,2-diacyl-sn-glycerol 3-phosphate) by esterifying an acyl-group to the sn-2 position of the glycerol backbone. PA is then transferred to the inner mitochondrial membrane to continue cardiolipin synthesis. Fourth, magnesium-dependent phosphatidate cytidylyltransferase catalyzes the conversion of PA into CDP-diacylglycerol. Fifth, CDP-diacylglycerol--glycerol-3-phosphate 3-phosphatidyltransferase synthesizes phosphatidylglycerophosphate (PGP). Sixth, phosphatidylglycerophosphatase and protein-tyrosine phosphatase dephosphorylates PGP to form phosphatidylglycerol (PG). Last, cardiolipin synthase catalyzes the synthesis of cardiolipin by transferring a phosphatidyl group from a second CDP-diacylglycerol to PG. It requires a divalent metal cation cofactor.

## Proteins
Glycerol-3-phosphate dehydrogenase [NAD(+)], cytoplasmic (GPD1, P21695); 1-Acyl-sn-glycerol-3-phosphate acyltransferase epsilon (AGPAT5, Q9NUQ2); Phosphatidate cytidylyltransferase 2 (CDS2, O95674); CDP-diacylglycerol--glycerol-3-phosphate 3-phosphatidyltransferase, mitochondrial (PGS1, Q32NB8); Phosphatidylglycerophosphatase and protein-tyrosine phosphatase 1 (PTPMT1, Q8WUK0); Cardiolipin synthase (CRLS1, Q9UJA2); Glycerol-3-phosphate acyltransferase

## Genes in the diagram
GPAM

## Metabolites
Anteisoheneicosanoyl-CoA; Coenzyme A; Cytidine monophosphate; Cytidine triphosphate; Dihydroxyacetone phosphate; Glycerol 3-phosphate; Hydrogen Ion; LysoPA(8:0/0:0); NAD; NADH; Octanoyl-CoA; PA(8:0/a-21:0); PG(16:0/16:0); Phosphate; Pyrophosphate; Water

## Reactions among these elements
1. Dihydroxyacetone phosphate + NADH => Glycerol 3-phosphate + NAD; catalyst: Glycerol-3-phosphate dehydrogenase [NAD(+)], cytoplasmic (GPD1)
2. Octanoyl-CoA + Glycerol 3-phosphate => Coenzyme A + LysoPA(8:0/0:0); catalyst: Glycerol-3-phosphate acyltransferase (GPAM)
3. LysoPA(8:0/0:0) + Anteisoheneicosanoyl-CoA => Coenzyme A + PA(8:0/a-21:0); catalyst: 1-Acyl-sn-glycerol-3-phosphate acyltransferase epsilon

## References
PMID 16678169, PMID 21173190, PMID 22409430, PMID 16460752, PMID 24549054, PMID 7772607, PMID 14702039, PMID 17974005